One subsystem of 879307.3 (emmamglass/bacterialvaginosis_interactions), a genome-scale metabolic model of Gardnerella vaginalis 315-A: 4 reactions and 3 genes.
The model file names no subsystems; reactions are grouped by the subsystem or pathway that their identifiers have in BiGG, VMH, KEGG or MetaCyc, so a group may be only a fragment of its pathway.
The model names genes by KEGG entries, such as gvh:HMPREF9231_0303. These are probably homologs, not this organism's own genes.

1. Propionyl-Coa Carboxylase, EC 6.4.1.3
   Propionyl-CoA + ATP + H2CO3 -> D-methylmalonyl-CoA + ADP + Phosphate + H+  (cytosol)
   Genes: gvh:HMPREF9231_0303 or gvh:HMPREF9231_0304

2. Valine Transaminase, EC 2.6.1.42, 2.6.1.6
   2-Oxoglutarate + L-Valine <-> L-Glutamate + 3-Methyl-2-oxobutanoate  (cytosol)
   Genes: gvg:HMPREF0421_20722

3. Isoleucine Transaminase, EC 2.6.1.42
   L-Isoleucine + 2-Oxoglutarate <-> 3MOP + L-Glutamate  (cytosol)
   Genes: gvg:HMPREF0421_20722

4. BRANCHED-CHAINAMINOTRANSFERLEU-RXN, EC 2.6.1.42, 2.6.1.6, 2.6.1.67
   L-Leucine + 2-Oxoglutarate <-> 4MOP + L-Glutamate  (cytosol)
   Genes: gvg:HMPREF0421_20722

Subsystem: Valine, leucine and isoleucine degradation